Lysine biosynthesis in Segatella copri DSM 18205
Subsystem of . (ModelSEED/MicrobiomeNotebooks), a genome-scale metabolic model of Segatella copri DSM 18205. It holds 14 reactions and 9 genes.
The model file names no subsystems; reactions are grouped by the subsystem or pathway that their identifiers have in BiGG, VMH, KEGG or MetaCyc, so a group may be only a fragment of its pathway.

1. LL-2,6-Diaminoheptanedioate 2-epimerase, EC 5.1.1.7
   LL-2,6-Diaminopimelate <-> meso-2,6-Diaminopimelate  (cytosol)
   Genes: IHFGKI_09580

2. UDP-N-acetylmuramoyl-L-alanyl-D-glutamate:(L)-meso-2,6-diaminoheptanedioate gamma-ligase (ADP-forming), EC 6.3.2.13
   ATP + meso-2,6-Diaminopimelate + UDP-N-acetylmuramoyl-L-alanyl-D-glutamate -> ADP + Phosphate + H+ + UDP-N-acetylmuramoyl-L-alanyl-D-gamma-glutamyl-meso-2-6-diaminopimelate  (cytosol)
   Genes: IHFGKI_13345

3. UDP-N-acetylmuramoyl-L-alanyl-D-glutamyl-meso-2,6-diaminoheptanedioate:D-alanyl-D-alanine ligase(ADP-forming), EC 6.3.2.10, 6.3.2.15
   ATP + Ala-Ala + UDP-N-acetylmuramoyl-L-alanyl-D-gamma-glutamyl-meso-2-6-diaminopimelate -> ADP + Phosphate + H+ + UDP-N-acetylmuramoyl-L-alanyl-D-glutamyl-6-carboxy-L-lysyl-D-alanyl- D-alanine  (cytosol)
   Genes: IHFGKI_00905 or IHFGKI_13595

4. meso-2,6-diaminoheptanedioate:NADP+ oxidoreductase (deaminating), EC 1.4.1.16
   H2O + NADP + meso-2,6-Diaminopimelate <-> NADPH + NH3 + H+ + L-2-Amino-6-oxopimelate  (cytosol)
   Genes: IHFGKI_09920

5. rxn03012, EC 3.5.99.-
   L-2-Amino-6-oxopimelate -> H2O + H+ + tetrahydrodipicolinate  (cytosol)

6. 2,3,4,5-Tetrahydrodipicolinate:NADP+ oxidoreductase, EC 1.3.1.26
   NADP + tetrahydrodipicolinate <-> NADPH + H+ + Dihydrodipicolinate  (cytosol)
   Genes: IHFGKI_12540

7. 2,3,4,5-tetrahydrodipicolinate:NADP+ 4-oxidoreductase
   H2O + NADP + tetrahydrodipicolinate <-> NADPH + H+ + (2S,4S)-4-Hydroxy-2,3,4,5-tetrahydrodipicolinate  (cytosol)
   Genes: IHFGKI_12540

8. 2,3,4,5-tetrahydrodipicolinate:NAD+ 4-oxidoreductase, EC 1.17.1.8
   H2O + NAD + tetrahydrodipicolinate <-> NADH + H+ + (2S,4S)-4-Hydroxy-2,3,4,5-tetrahydrodipicolinate  (cytosol)
   Genes: IHFGKI_12540

9. meso-2,6-diaminoheptanedioate carboxy-lyase (L-lysine-forming), EC 4.1.1.20
   H+ + meso-2,6-Diaminopimelate -> CO2 + L-Lysine  (cytosol)
   Genes: IHFGKI_05155

10. LL-2,6-diaminoheptanedioate:2-oxoglutarate aminotransferase, EC 2.6.1.83
   2-Oxoglutarate + LL-2,6-Diaminopimelate -> H2O + L-Glutamate + H+ + tetrahydrodipicolinate  (cytosol)
   Genes: IHFGKI_09585

11. L-aspartate-4-semialdehyde hydro-lyase [adding pyruvate and cyclizing; (2S,4S)-4-hydroxy-2,3,4,5-tetrahydrodipicolinate-forming], EC 4.3.3.7
   Pyruvate + L-Aspartate4-semialdehyde -> H2O + H+ + (2S,4S)-4-Hydroxy-2,3,4,5-tetrahydrodipicolinate  (cytosol)
   Genes: IHFGKI_03790

12. acetyl-CoA:2-oxoglutarate C-acetyltransferase (thioester-hydrolysing, carboxymethyl forming), EC 2.3.3.14, 4.1.3.21
   H2O + Acetyl-CoA + 2-Oxoglutarate -> CoA + H+ + Homocitrate  (cytosol)

13. 2-Hydroxybutane-1,2,4-tricarboxylate hydro-lyase, EC 4.2.1.114
   Homocitrate -> cis-Homoaconitate + H2O  (cytosol)

14. Homoisocitrate hydro-lyase, EC 4.2.1.114, 4.2.1.36
   H2O + cis-Homoaconitate -> Homoisocitrate  (cytosol)